One subsystem of C_beijerinckii_791 (DriesClose/Validation-PaRMMoSaHN), a genome-scale metabolic model of an organism or community that the file does not name: 11 reactions and 9 genes.

1. sucrose glucohydrolase, EC 3.2.1.26, 3.2.1.48
   H2O + Sucrose -> D-Glucose + D-Fructose  (cytosol)
   Genes: HFBJIN_19325 or HFBJIN_19785 or HFBJIN_19820 or HFBJIN_25095 or HFBJIN_25575

2. ATP:D-fructose 1-phosphotransferase, EC 2.7.1.3
   ATP + D-Fructose -> H+ + ADP + D-fructose-1-phosphate  (cytosol)

3. D-Fructose 1-phosphate D-glyceraldehyde-3-phosphate-lyase, EC 4.1.2.13, 4.1.2.7
   D-fructose-1-phosphate <-> Glycerone-phosphate + D-Glyceraldehyde  (cytosol)
   Genes: HFBJIN_09820 or HFBJIN_15810 or HFBJIN_23135

4. D-glyceraldehyde-3-phosphate aldose-ketose-isomerase, EC 5.3.1.1
   Glyceraldehyde3-phosphate <-> Glycerone-phosphate  (cytosol)
   Genes: HFBJIN_03260

5. D-fructose-1,6-bisphosphate D-glyceraldehyde-3-phosphate-lyase (glycerone-phosphate-forming), EC 4.1.2.13, 4.1.2.7
   D-fructose-1,6-bisphosphate <-> Glycerone-phosphate + Glyceraldehyde3-phosphate  (cytosol)
   Genes: HFBJIN_09820 or HFBJIN_15810 or HFBJIN_23135

6. Sedoheptulose 1,7-bisphosphate D-glyceraldehyde-3-phosphate-lyase, EC 4.1.2.13, 4.1.2.7
   Sedoheptulose 1,7-bisphosphate <-> Glycerone-phosphate + D-Erythrose4-phosphate  (cytosol)
   Genes: HFBJIN_09820 or HFBJIN_15810 or HFBJIN_23135

7. beta-D-fructose-1,6-bisphosphate D-glyceraldehyde-3-phosphate-lyase (glycerone-phosphate-forming), EC 4.1.2.13, 4.1.2.7
   1,6-di-O-phosphonato-beta-D-fructofuranose <-> Glycerone-phosphate + Glyceraldehyde3-phosphate  (cytosol)
   Genes: HFBJIN_09820 or HFBJIN_15810 or HFBJIN_23135

8. ATP:D-glyceraldehyde 3-phosphotransferase, EC 2.7.1.28
   ATP + D-Glyceraldehyde -> H+ + ADP + Glyceraldehyde3-phosphate  (cytosol)

9. ATP:sedoheptulose 1-phosphotransferase, EC 2.7.1.3
   ATP + Volemulose -> ADP + Sedoheptulose 1-phosphate  (cytosol)

10. sucrose alpha-glucohydrolase, EC 3.2.1.26, 3.2.1.48
   H2O + Sucrose -> ALPHA-D-GLUCOSE + FRUCTOSE  (cytosol)
   Genes: HFBJIN_19325 or HFBJIN_19785 or HFBJIN_19820 or HFBJIN_25575

11. ATP:sedoheptulose 1-phosphotransferase, EC 2.7.1.3
   ATP + beta-D-Sedoheptulose -> ADP + Sedoheptulose 1-phosphate  (cytosol)

Subsystem: sucrose degradation V (sucrose alpha-glucosidase)